One subsystem of metacyc_16_0_correct_with_REVERSE (sthiele/pyasp), a genome-scale metabolic model of an organism or community that the file does not name: 3 reactions.
The model file names no subsystems; reactions are grouped by the subsystem or pathway that their identifiers have in BiGG, VMH, KEGG or MetaCyc, so a group may be only a fragment of its pathway.

- deoxycytidine: C9H13N3O4 + a nucleoside triphosphate: <-> dCMP: C9H12N3O7P + a nucleoside diphosphate: + H+: H in the CCO-CYTOSOL. ATP:deoxycitidine 5'-phosphotransferase, no gene assigned.
- thymidine: C10H14N2O5 + ATP: C10H12N5O13P3 <-> H+: H + dTMP: C10H13N2O8P + ADP: C10H12N5O10P2 in the CCO-CYTOSOL. ATP:thymidine 5'-phosphotransferase, no gene assigned.
- deoxyuridine: C9H12N2O5 + ATP: C10H12N5O13P3 -> H+: H + dUMP: C9H11N2O8P + ADP: C10H12N5O10P2 in the CCO-CYTOSOL. ATP:deoxyuridine 5'-phosphotransferase, no gene assigned.

Subsystem: pyrimidine deoxyribonucleosides salvage